NAD salvage pathway I (PNC VI cycle) in an organism or community that the file does not name
Subsystem of Rectum.out.p_ctg.gfa.seq.fa.len.circular.fa.192 (ParkinsonLab/ChickenGIT_modeling), a genome-scale metabolic model of an organism or community that the file does not name. It holds 4 reactions and 2 genes.

- ATP + NH3 + Deamido-NAD → PPi + 2 H+ + AMP + NAD in the cytosol. deamido-NAD+:ammonia ligase (AMP-forming) (EC 6.3.5.1), encoded by Rectum_out_p_ctg_gfa_seq_fa_len_circular_1012199_1010292. KEGG R00189; MetaNetX MNXR101897.
- H2O + ATP + Deamido-NAD + L-Glutamine → PPi + 2 H+ + AMP + NAD + L-Glutamate in the cytosol. Deamido-NAD+:L-glutamine amido-ligase (AMP-forming) (EC 6.3.5.1), encoded by Rectum_out_p_ctg_gfa_seq_fa_len_circular_1012199_1010292. KEGG R00257; MetaNetX MNXR97678.
- PRPP + Niacin → PPi + Nicotinate ribonucleotide in the cytosol. Nicotinate D-ribonucleotide:diphosphate phosphoribosyltransferase (EC 6.3.4.21, 2.4.2.11), encoded by Rectum_out_p_ctg_gfa_seq_fa_len_circular_1013702_1012347.
- H2O + ATP + PRPP + Niacin → PPi + Phosphate + H+ + ADP + Nicotinate ribonucleotide in the cytosol. nicotinic acid mononucleotide pyrophosphorylase (EC 6.3.4.21, 2.4.2.11), encoded by Rectum_out_p_ctg_gfa_seq_fa_len_circular_1013702_1012347. KEGG R01724; MetaNetX MNXR101909.